E. coli iJR904 (bioasp/meneco-pp): Purine and Pyrimidine Biosynthesis
Organism: an organism or community that the file does not name
22 reactions.
The model file names no subsystems; reactions are grouped by the subsystem or pathway that their identifiers have in BiGG, VMH, KEGG or MetaCyc, so a group may be only a fragment of its pathway.

reaction | equation | compartment | EC | gene rule | PMID
ADSL2r: Adenylosuccinate lyase | (S)-2-[5-Amino-1-(5-phospho-D-ribosyl)imidazole-4-carboxamido]succinate <-> 5-Amino-1-(5-Phospho-D-ribosyl)imidazole-4-carboxamide + Fumarate | cytosol | 4.3.2.2 | - | -
AICART: Phosphoribosylaminoimidazolecarboxamide formyltransferase | 10-Formyltetrahydrofolate + 5-Amino-1-(5-Phospho-D-ribosyl)imidazole-4-carboxamide <-> 5,6,7,8-Tetrahydrofolate + 5-Formamido-1-(5-phospho-D-ribosyl)imidazole-4-carboxamide | cytosol | 2.1.2.3 | - | -
IMPC: IMP cyclohydrolase | H2O + IMP C10H11N4O8P <-> 5-Formamido-1-(5-phospho-D-ribosyl)imidazole-4-carboxamide | cytosol | 2.1.2.3, 3.5.4.10 | - | -
GARFT: Phosphoribosylglycinamide formyltransferase | 10-Formyltetrahydrofolate + N1-(5-Phospho-D-ribosyl)glycinamide <-> N2-Formyl-N1-(5-phospho-D-ribosyl)glycinamide + H+ + 5,6,7,8-Tetrahydrofolate | cytosol | 2.1.2.2 | - | -
PRFGS: Phosphoribosylformylglycinamidine synthase | ATP C10H12N5O13P3 + N2-Formyl-N1-(5-phospho-D-ribosyl)glycinamide + gln-L + H2O -> ADP C10H12N5O10P2 + H+ + glu-L + Phosphate + 2-(Formamido)-N1-(5-phospho-D-ribosyl)acetamidine | cytosol | 6.3.5.3 | - | -
PRAIS: Phosphoribosylaminoimidazole synthase | ATP C10H12N5O13P3 + 2-(Formamido)-N1-(5-phospho-D-ribosyl)acetamidine -> ADP C10H12N5O10P2 + 2 H+ + Phosphate + 5-amino-1-(5-phospho-D-ribosyl)imidazole | cytosol | 6.3.3.1 | - | -
AIRC2: Phosphoribosylaminoimidazole carboxylase | 5-amino-1-(5-phospho-D-ribosyl)imidazole + ATP C10H12N5O13P3 + Bicarbonate -> ADP C10H12N5O10P2 + H+ + Phosphate + 5-phosphoribosyl-5-carboxyaminoimidazole | cytosol | 6.3.4.18 | - | -
AIRC3: Phosphoribosylaminoimidazole carboxylase (mutase rxn) | 5-amino-1-(5-phospho-D-ribosyl)imidazole-4-carboxylate <-> 5-phosphoribosyl-5-carboxyaminoimidazole | cytosol | 5.4.99.18 | - | -
ADSL1r: Adenylsuccinate lyase | N6-(1,2-Dicarboxyethyl)-AMP <-> Fumarate + AMP C10H12N5O7P | cytosol | 4.3.2.2 | - | -
ASPCT: Aspartate carbamoyltransferase | asp-L + Carbamoyl phosphate -> H+ + Phosphate + N-Carbamoyl-L-aspartate | cytosol | 2.1.3.2 | - | -
DHORTS: Dihydroorotase | (S)-Dihydroorotate + H2O <-> H+ + N-Carbamoyl-L-aspartate | cytosol | 3.5.2.3 | - | -
CTPS2: CTP synthase (glutamine) | ATP C10H12N5O13P3 + gln-L + H2O + UTP C9H11N2O15P3 -> ADP C10H12N5O10P2 + 2 H+ + glu-L + CTP C9H12N3O14P3 + Phosphate | cytosol | 6.3.4.2 | - | -
DHORD2: Dihydoorotic acid dehydrogenase (quinone8) | (S)-Dihydroorotate + Ubiquinone-8 -> Orotate C5H3N2O4 + Ubiquinol-8 | cytosol | - | - | -
ORPT: Orotate phosphoribosyltransferase | Orotidine 5'-phosphate + Diphosphate <-> Orotate C5H3N2O4 + 5-Phospho-alpha-D-ribose 1-diphosphate | cytosol | 2.4.2.10 | - | -
GLUPRT: Glutamine phosphoribosyldiphosphate amidotransferase | gln-L + H2O + 5-Phospho-alpha-D-ribose 1-diphosphate -> glu-L + Diphosphate + 5-Phospho-beta-D-ribosylamine | cytosol | 2.4.2.14 | - | -
PRAGSr: Phosphoribosylglycinamide synthase | ATP C10H12N5O13P3 + Glycine + 5-Phospho-beta-D-ribosylamine <-> ADP C10H12N5O10P2 + H+ + N1-(5-Phospho-D-ribosyl)glycinamide + Phosphate | cytosol | 6.3.4.13 | - | -
GART: GAR transformylase-T | ATP C10H12N5O13P3 + Formate + N1-(5-Phospho-D-ribosyl)glycinamide -> N2-Formyl-N1-(5-phospho-D-ribosyl)glycinamide + ADP C10H12N5O10P2 + H+ + Phosphate | cytosol | 2.1.2, 2.1.2.- | - | -
DHORD5: Dihydroorotic acid (menaquinone-8) | (S)-Dihydroorotate + Menaquinone 8 -> Menaquinol 8 + Orotate C5H3N2O4 | cytosol | - | - | -
ADSS: Adenylosuccinate synthase | asp-L + GTP C10H12N5O14P3 + IMP C10H11N4O8P -> 2 H+ + Phosphate + N6-(1,2-Dicarboxyethyl)-AMP + GDP C10H12N5O11P2 | cytosol | 6.3.4.4 | - | -
GMPR: GMP reductase | GMP C10H12N5O8P + 2 H+ + Nicotinamide adenine dinucleotide phosphate - reduced -> IMP C10H11N4O8P + Nicotinamide adenine dinucleotide phosphate + Ammonium | cytosol | 1.7.1.7 | - | -
IMPD: IMP dehydrogenase | H2O + IMP C10H11N4O8P + Nicotinamide adenine dinucleotide -> H+ + Xanthosine 5'-phosphate + Nicotinamide adenine dinucleotide - reduced | cytosol | 1.1.1.205 | - | -
GMPS2: GMP synthase | ATP C10H12N5O13P3 + gln-L + H2O + Xanthosine 5'-phosphate -> 2 H+ + GMP C10H12N5O8P + glu-L + Diphosphate + AMP C10H12N5O7P | cytosol | 6.3.5.2 | - | -